Glycolysis / Gluconeogenesis in an organism or community that the file does not name
Subsystem of TBhypo680 (celawson87/reverseEcology), a genome-scale metabolic model of an organism or community that the file does not name. It holds 15 reactions and 17 genes.
The model file names no subsystems; reactions are grouped by the subsystem or pathway that their identifiers have in BiGG, VMH, KEGG or MetaCyc, so a group may be only a fragment of its pathway.

1. 2-Phospho-D-glycerate hydro-lyase, EC 4.2.1.11
   2-Phospho-D-glycerate ⇌ H2O + Phosphoenolpyruvate  (cytosol)
   Genes: TBhypo680_CDS_84

2. ATP:pyruvate O2-phosphotransferase, EC 2.7.1.40
   ATP + Pyruvate ⇌ ADP + Phosphoenolpyruvate  (cytosol)
   Genes: TBhypo680_CDS_1028

3. Arbutin 6-phosphate glucohydrolase, EC 3.2.1.86
   H2O + Arbutin-6P → Quinol + beta-D-Glucose 6-phosphate  (cytosol)
   Genes: TBhypo680_CDS_691

4. beta-D-Glucose 6-phosphate ketol-isomerase, EC 5.3.1.9
   beta-D-Glucose 6-phosphate ⇌ D-fructose-6-phosphate  (cytosol)
   Genes: TBhypo680_CDS_130

5. ATP:D-glucose 6-phosphotransferase, EC 2.7.1.1, 2.7.1.2
   ATP + beta-D-Glucose ⇌ ADP + beta-D-Glucose 6-phosphate  (cytosol)
   Genes: TBhypo680_CDS_1242

6. alpha-D-Glucose 6-phosphate ketol-isomerase, EC 5.1.3.15, 5.3.1.9
   D-glucose-6-phosphate ⇌ beta-D-Glucose 6-phosphate  (cytosol)
   Genes: TBhypo680_CDS_130

7. D-Glyceraldehyde-3-phosphate:NAD+ oxidoreductase(phosphorylating), EC 1.2.1.12, 1.2.1.59
   NAD + Phosphate + Glyceraldehyde3-phosphate ⇌ NADH + 1,3-Bisphospho-D-glycerate  (cytosol)
   Genes: TBhypo680_CDS_125

8. ATP:3-phospho-D-glycerate 1-phosphotransferase, EC 2.7.2.3
   ATP + H+ + 3-Phosphoglycerate ⇌ ADP + 1,3-Bisphospho-D-glycerate  (cytosol)
   Genes: TBhypo680_CDS_126

9. Ethanol:NAD+ oxidoreductase, EC 1.1.1.1, 1.1.1.71
   NAD + Ethanol ⇌ NADH + H+ + Acetaldehyde  (cytosol)
   Genes: TBhypo680_CDS_385

10. Acetaldehyde:NAD+ oxidoreductase, EC 1.2.1.3, 1.2.1.5
   H2O + NAD + Acetaldehyde → NADH + Acetate + 2 H+  (cytosol)
   Genes: TBhypo680_CDS_461 or TBhypo680_CDS_1075 or TBhypo680_CDS_1074

11. Acetate:CoA ligase (AMP-forming), EC 6.2.1.1
   ATP + CoA + Acetate + H+ ⇌ PPi + AMP + Acetyl-CoA  (cytosol)
   Genes: TBhypo680_CDS_207

12. Salicin 6-phosphate glucohydrolase, EC 3.2.1.86
   H2O + Salicin-6P → beta-D-Glucose 6-phosphate + Saligenin  (cytosol)
   Genes: TBhypo680_CDS_691

13. D-Glyceraldehyde-3-phosphate ketol-isomerase, EC 5.3.1.1
   Glyceraldehyde3-phosphate ⇌ Glycerone-phosphate  (cytosol)
   Genes: TBhypo680_CDS_127

14. pyruvate:thiamin diphosphate acetaldehydetransferase, EC 1.2.4.1, 2.2.1.6, 4.1.1.1
   Pyruvate + TPP + H+ → CO2 + 2-Hydroxyethyl-ThPP  (cytosol)
   Genes: ((TBhypo680_CDS_922 or TBhypo680_CDS_923) and TBhypo680_CDS_921) or TBhypo680_CDS_507

15. 2-(alpha-Hydroxyethyl)thiamine diphosphate:lipoamide, EC 1.2.4.1
   Lipoamide + 2-Hydroxyethyl-ThPP ⇌ TPP + S-Acetyldihydrolipoamide  (cytosol)
   Genes: TBhypo680_CDS_507